KBase model GCF_000021725.1: Propanoate metabolism
Organism: Nautilia profundicola AmH
3 reactions and 1 gene.
The model file names no subsystems; reactions are grouped by the subsystem or pathway that their identifiers have in BiGG, VMH, KEGG or MetaCyc, so a group may be only a fragment of its pathway.

1. ATP:propanoate adenylyltransferase (rxn00986_c0), EC 6.2.1.1, 6.2.1.17
   PPi + Propionyladenylate -> ATP + Propionate  (cytosol)
   Genes: NAMH_RS04985
   KEGG R01354

2. Propanoate:CoA ligase (ADP-forming) (rxn00669_c0), EC 6.2.1.13
   ATP + CoA + Propionate <-> ADP + Phosphate + Propionyl-CoA  (cytosol)
   Genes: NAMH_RS04985
   KEGG R00920

3. Propionyladenylate:CoA propionyltransferase (rxn00675_c0), EC 6.2.1.1, 6.2.1.17
   CoA + Propionyladenylate -> AMP + H+ + Propionyl-CoA  (cytosol)
   Genes: NAMH_RS04985
   KEGG R00926